KBase model GCF_000024785.1: Arginine and proline metabolism
Organism: Gordonia bronchialis DSM 43247
23 reactions and 27 genes.
The model file names no subsystems; reactions are grouped by the subsystem or pathway that their identifiers have in BiGG, VMH, KEGG or MetaCyc, so a group may be only a fragment of its pathway.

- H2O + L-Arginine → NH3 + Citrulline in the cytosol. L-Arginine iminohydrolase (EC 3.5.3.6), encoded by GBRO_RS07260.
- FAD + L-Proline ⇌ FADH2 + 1-Pyrroline-5-carboxylate in the cytosol. Proline dehydrogenase (EC 1.5.99.8), encoded by GBRO_RS06370.
- NADP + L-Proline ⇌ NADPH + 2 H+ + 1-Pyrroline-5-carboxylate in the cytosol. L-Proline:NADP+ 5-oxidoreductase (EC 1.5.1.2), encoded by GBRO_RS04950.
- NAD + L-Proline ⇌ NADH + 2 H+ + 1-Pyrroline-5-carboxylate in the cytosol. L-Proline:NAD+ 5-oxidoreductase (EC 1.5.1.2), encoded by GBRO_RS04950.
- O2 + D-Proline → H2O2 + H+ + 1-Pyrroline-2-carboxylate in the cytosol. D-Proline:oxygen oxidoreductase (deaminating) (EC 1.4.3.3), encoded by GBRO_RS23100.
- 2-Oxoglutarate + N-Acetylornithine ⇌ L-Glutamate + 2-Acetamido-5-oxopentanoate in the cytosol. N2-Acetyl-L-ornithine:2-oxoglutarate aminotransferase (EC 2.6.1.11), encoded by GBRO_RS14105.
- ATP + L-Glutamate ⇌ ADP + L-Glutamyl 5-phosphate in the cytosol. ATP:L-glutamate 5-phosphotransferase (EC 2.7.2.11), encoded by GBRO_RS10215.
- NADPH + H+ + L-Glutamyl 5-phosphate → NADP + Phosphate + L-Glutamate5-semialdehyde in the cytosol. L-glutamate-5-semialdehyde:NADP+ 5-oxidoreductase (phosphorylating) (EC 1.2.1.41), encoded by GBRO_RS15895.
- L-Glutamate5-semialdehyde → H2O + H+ + 1-Pyrroline-5-carboxylate in the cytosol. L-glutamate 5-semialdehyde dehydratase (spontaneous), no gene assigned.
- 2-Oxoglutarate + Ornithine ⇌ L-Glutamate + L-Glutamate5-semialdehyde in the cytosol. L-Ornithine:2-oxo-acid aminotransferase (EC 2.6.1.13), encoded by GBRO_RS08080.
- Acetyl-CoA + L-Glutamate → CoA + H+ + N-Acetyl-L-glutamate in the cytosol. Acetyl-CoA:L-glutamate N-acetyltransferase (EC 2.3.1.1), encoded by GBRO_RS14115.
- L-Glutamate + N-Acetylornithine ⇌ Ornithine + N-Acetyl-L-glutamate in the cytosol. N2-Acetyl-L-ornithine:L-glutamate N-acetyltransferase (EC 2.3.1.35), encoded by GBRO_RS14115.
- Ornithine + Carbamoylphosphate → Phosphate + H+ + Citrulline in the cytosol. Carbamoyl-phosphate:L-ornithine carbamoyltransferase (EC 2.1.3.3), encoded by GBRO_RS14100.
- Ornithine + H+ → CO2 + Putrescine in the cytosol. L-ornithine carboxy-lyase (putrescine-forming) (EC 4.1.1.17), no gene assigned.
- ATP + N-Acetyl-L-glutamate ⇌ ADP + n-acetylglutamyl-phosphate in the cytosol. ATP:N-acetyl-L-glutamate 5-phosphotransferase (EC 2.7.2.8), encoded by GBRO_RS14110.
- NADPH + H+ + n-acetylglutamyl-phosphate → NADP + Phosphate + 2-Acetamido-5-oxopentanoate in the cytosol. N-acetyl-L-glutamate-5-semialdehyde:NADP+ 5-oxidoreductase (phosphrylating) (EC 1.2.1.38), encoded by GBRO_RS14120.
- H2O + NAD + L-Glutamate5-semialdehyde → NADH + L-Glutamate + 2 H+ in the cytosol. L-Glutamate 5-semialdehyde:NAD+ oxidoreductase (EC 1.2.1.88, 1.5.1.12), encoded by GBRO_RS06375.
- H2O + 4-Guanidinobutanamide → NH3 + 4-Guanidinobutanoate in the cytosol. 4-Guanidinobutanamide amidohydrolase (EC 3.5.1.4), encoded by GBRO_RS23285 and GBRO_RS23260 and GBRO_RS09585.
- O2 + cis-4-Hydroxy-D-proline → H2O2 + H+ + 1-Pyrroline-4-hydroxy-2-carboxylate in the cytosol. cis-4-Hydroxy-D-proline:oxygen oxidoreductase (deaminating) (EC 1.4.3.3), encoded by GBRO_RS23100.
- FAD + trans-4-Hydroxy-L-proline ⇌ FADH2 + 3-Hydroxy-L-1-pyrroline-5-carboxylate in the cytosol. trans-4-Hydroxy-L-proline:(acceptor) oxidoreductase (EC 1.5.-.-), encoded by GBRO_RS06370.
- H2O + NADP + 4-Aminobutanal → NADPH + 2 H+ + GABA in the cytosol. 4-Aminobutyraldehyde:NAD+ oxidoreductase (EC 1.2.1.3), encoded by GBRO_RS19840 and GBRO_RS19120 and GBRO_RS18995 and GBRO_RS04725 and GBRO_RS00665 and GBRO_RS07850 and GBRO_RS20415 and GBRO_RS00540.
- H2O + NAD + 4-Aminobutanal → NADH + 2 H+ + GABA in the cytosol. 4-aminobutanal:NAD+ 1-oxidoreductase (EC 1.2.1.-, 1.2.1.19, 1.2.1.3), encoded by GBRO_RS19840 and GBRO_RS19120 and GBRO_RS04725 and GBRO_RS07850 and GBRO_RS00665 and GBRO_RS18995 and GBRO_RS20415 and GBRO_RS00540.
- H2O + 3 H+ + Allophanate → 2 CO2 + 2 NH3 in the cytosol. Urea-1-carboxylate amidohydrolase (EC 3.5.1.54), encoded by GBRO_RS19320 or (GBRO_RS06240 and GBRO_RS06235).